# Biosynthesis of secondary metabolites - Halobacterium litoreum (part 2 of 2)
KEGG pathway hlu01110
Organism: Halobacterium litoreum (Prokaryotes > Archaea > Methanobacteriota > Halobacterium)
Genes are placed on KEGG's reference pathway by orthology. The organism may not use every step.

Further reactions
  Glycine <=> Ammonia. Glycine + Tetrahydrofolate + NAD+ <=> 5,10-Methylenetetrahydrofolate + Ammonia + CO2 + NADH + H+ (R01221, EC 1.4.1.27). Catalysed by glycine cleavage system P protein (glycine dehydrogenase) subunit 1: gcvPA (LT972_03520); glycine cleavage system P protein (glycine dehydrogenase) subunit 2: gcvPB (LT972_03525); dihydrolipoyl dehydrogenase: lpdA (LT972_12110), lpdA (LT972_13445); glycine cleavage system T protein (aminomethyltransferase): gcvT (LT972_03510), LT972_12655; glycine cleavage system H protein: gcvH (LT972_03515).
  D-Ribulose 5-phosphate <=> L-3,4-Dihydroxybutan-2-one 4-phosphate. D-Ribulose 5-phosphate <=> L-3,4-Dihydroxybutan-2-one 4-phosphate + Formate (R07281, EC 4.1.99.12). Catalysed by 3,4-dihydroxy 2-butanone 4-phosphate synthase: ribB (LT972_00835).
  5-Amino-6-(1-D-ribitylamino)uracil + L-3,4-Dihydroxybutan-2-one 4-phosphate <=> 6,7-Dimethyl-8-(D-ribityl)lumazine. 5-Amino-6-(1-D-ribitylamino)uracil + L-3,4-Dihydroxybutan-2-one 4-phosphate <=> 6,7-Dimethyl-8-(D-ribityl)lumazine + 2 H2O + Orthophosphate (R04457, EC 2.5.1.78). Catalysed by 6,7-dimethyl-8-ribityllumazine synthase: ribH (LT972_09460).
  6,7-Dimethyl-8-(D-ribityl)lumazine <=> Riboflavin. 2 6,7-Dimethyl-8-(D-ribityl)lumazine <=> Riboflavin + 5-Amino-6-(1-D-ribitylamino)uracil (R00066, EC 2.5.1.9). Catalysed by riboflavin synthase: LT972_12730.
  FMN <=> FAD. ATP + FMN <=> Diphosphate + FAD (R00161, EC 2.7.7.2). Catalysed by FAD synthetase: LT972_08440.
  D-Mannose 6-phosphate <=> D-Mannose 1-phosphate (R01818, EC 5.4.2.8). Catalysed by phosphomannomutase / phosphoglucomutase: glmM (LT972_00335).
  D-Mannose 1-phosphate <=> GDP-mannose. GTP + D-Mannose 1-phosphate <=> Diphosphate + GDP-mannose (R00885, EC 2.7.7.13). Catalysed by mannose-1-phosphate guanylyltransferase: LT972_00625.
  Indoleglycerol phosphate <=> Indole. Indoleglycerol phosphate <=> Indole + D-Glyceraldehyde 3-phosphate (R02340, EC 4.2.1.20). Catalysed by tryptophan synthase alpha chain: trpA; tryptophan synthase beta chain: trpB.
  L-Methionine <=> S-Adenosyl-L-methionine. Orthophosphate + Diphosphate + S-Adenosyl-L-methionine <=> ATP + L-Methionine + H2O (R00177, EC 2.5.1.6). Catalysed by S-adenosylmethionine synthetase: LT972_05710.
  L-Arogenate <=> L-Phenylalanine. L-Arogenate <=> L-Phenylalanine + H2O + CO2 (R00691, EC 4.2.1.51). Catalysed by prephenate dehydratase: pheA.
  trans,trans-Farnesyl diphosphate <=> di-trans,poly-cis-Undecaprenyl diphosphate. trans,trans-Farnesyl diphosphate + 8 Isopentenyl diphosphate <=> di-trans,poly-cis-Undecaprenyl diphosphate + 8 Diphosphate (R06447, EC 2.5.1.31). Catalysed by undecaprenyl diphosphate synthase: LT972_02600.
  Acetyl-CoA <=> Malonyl-CoA. ATP + Acetyl-CoA + HCO3- <=> ADP + Orthophosphate + Malonyl-CoA (R00742, EC 6.4.1.2). Catalysed by acetyl-CoA/propionyl-CoA/long-chain acyl-CoA carboxylase, biotin carboxylase, biotin carboxyl carrier protein: LT972_03630; acetyl-CoA/propionyl-CoA carboxylase carboxyl transferase subunit: LT972_03620; acetyl-CoA/propionyl-CoA carboxylase, PccX subunit: LT972_03625.
  Acetaldehyde <=> Acetate. Acetaldehyde + NAD+ + H2O <=> Acetate + NADH + H+ (R00710, EC 1.2.1.3). Catalysed by aldehyde dehydrogenase (NAD+): LT972_08460, LT972_13285.
  Acetate <=> Acetyl-CoA. ATP + Acetate + CoA <=> AMP + Diphosphate + Acetyl-CoA (R00235, EC 6.2.1.1). Catalysed by acetyl-CoA synthetase: acs (LT972_07295), acs (LT972_07305), acs (LT972_09350), LT972_10385, LT972_12220.
  Propanoyl-CoA + Acetyl-CoA <=> 2-Methylacetoacetyl-CoA. Propanoyl-CoA + Acetyl-CoA <=> CoA + 2-Methylacetoacetyl-CoA (R00927, EC 2.3.1.16). Catalysed by acetyl-CoA acyltransferase: LT972_01155.
  Malonyl-CoA <=> Dodecanoyl-[acyl-carrier protein]. Malonyl-CoA + Acetyl-CoA <=> Dodecanoyl-[acyl-carrier protein] (R11671). Catalysed by 3-oxoacyl-[acyl-carrier protein] reductase: LT972_05995.
  L-Aspartate <=> Oxaloacetate. L-Aspartate + 2-Oxoglutarate <=> Oxaloacetate + L-Glutamate (R00355, EC 2.6.1.1). Catalysed by aspartate aminotransferase: LT972_09465, LT972_10275.
  Glycerone phosphate <=> sn-Glycerol 1-phosphate. sn-Glycerol 1-phosphate + NAD+ <=> Glycerone phosphate + NADH + H+ (R05679, EC 1.1.1.261). Catalysed by glycerol-1-phosphate dehydrogenase [NAD(P)+]: LT972_10765.
  sn-Glycerol 1-phosphate <=> 3-(O-Geranylgeranyl)-sn-glycerol 1-phosphate. Geranylgeranyl diphosphate + sn-Glycerol 1-phosphate <=> Diphosphate + 3-(O-Geranylgeranyl)-sn-glycerol 1-phosphate (R04158, EC 2.5.1.41). Catalysed by phosphoglycerol geranylgeranyltransferase: LT972_01815, LT972_11520.
  3-(O-Geranylgeranyl)-sn-glycerol 1-phosphate <=> 2,3-Bis-(O-geranylgeranyl)-sn-glycerol 1-phosphate. Geranylgeranyl diphosphate + 3-(O-Geranylgeranyl)-sn-glycerol 1-phosphate <=> Diphosphate + 2,3-Bis-(O-geranylgeranyl)-sn-glycerol 1-phosphate (R04520, EC 2.5.1.42). Catalysed by geranylgeranylglycerol-phosphate geranylgeranyltransferase: LT972_09700.
  2,3-Bis-(O-geranylgeranyl)-sn-glycerol 1-phosphate <=> CDP-2,3-bis-(O-geranylgeranyl)-sn-glycerol. CTP + 2,3-Bis-(O-geranylgeranyl)-sn-glycerol 1-phosphate <=> Diphosphate + CDP-2,3-bis-(O-geranylgeranyl)-sn-glycerol (R08966, EC 2.7.7.67). Catalysed by CDP-2,3-bis-(O-geranylgeranyl)-sn-glycerol synthase: LT972_00880.
  CDP-2,3-bis-(O-geranylgeranyl)-sn-glycerol <=> 2,3-Bis-(O-geranylgeranyl)-sn-glycero-1-phospho-L-serine. CDP-2,3-bis-(O-geranylgeranyl)-sn-glycerol + L-Serine <=> CMP + 2,3-Bis-(O-geranylgeranyl)-sn-glycero-1-phospho-L-serine (R10255, EC 2.7.8.38). Catalysed by archaetidylserine synthase: LT972_08415.
  2,3-Bis-(O-geranylgeranyl)-sn-glycerol 1-phosphate <=> 2,3-Bis-(O-phytanyl)-sn-glycerol 1-phosphate. 2,3-Bis-(O-phytanyl)-sn-glycerol 1-phosphate + 8 NAD+ <=> 2,3-Bis-(O-geranylgeranyl)-sn-glycerol 1-phosphate + 8 NADH + 8 H+ (R10325, EC 1.3.1.101). Catalysed by digeranylgeranylglycerophospholipid reductase: LT972_10470.
  2,3-Bis-(O-geranylgeranyl)-sn-glycerol 1-phosphate <=> 2,3-Bis-(O-phytanyl)-sn-glycerol 1-phosphate. 2,3-Bis-(O-phytanyl)-sn-glycerol 1-phosphate + 8 NADP+ <=> 2,3-Bis-(O-geranylgeranyl)-sn-glycerol 1-phosphate + 8 NADPH + 8 H+ (R10326, EC 1.3.1.101). Catalysed by digeranylgeranylglycerophospholipid reductase: LT972_10470.
  2,3-Bis-(O-geranylgeranyl)-sn-glycerol 1-phosphate <=> 2,3-Bis-(O-phytanyl)-sn-glycerol 1-phosphate. 2,3-Bis-(O-phytanyl)-sn-glycerol 1-phosphate + Acceptor <=> 2,3-Bis-(O-geranylgeranyl)-sn-glycerol 1-phosphate + Reduced acceptor (R10331, EC 1.3.7.11). Catalysed by digeranylgeranylglycerophospholipid reductase: LT972_10470.
  Glycerone phosphate <=> sn-Glycerol 1-phosphate. sn-Glycerol 1-phosphate + NADP+ <=> Glycerone phosphate + NADPH + H+ (R05680, EC 1.1.1.261). Catalysed by glycerol-1-phosphate dehydrogenase [NAD(P)+]: LT972_10765.
  Pyruvate <=> Phosphoenolpyruvate. ATP + Pyruvate + H2O <=> AMP + Phosphoenolpyruvate + Orthophosphate (R00199, EC 2.7.9.2). Catalysed by pyruvate, water dikinase: ppsA (LT972_11130).
  Pyruvate <=> Phosphoenolpyruvate. ATP + Pyruvate <=> ADP + Phosphoenolpyruvate (R00200, EC 2.7.1.40). Catalysed by pyruvate kinase: pyk (LT972_11170).
  Pyruvate <=> Acetyl-CoA. Pyruvate + CoA + NAD+ <=> Acetyl-CoA + CO2 + NADH + H+ (R00209, EC 1.2.1.104). Catalysed by pyruvate dehydrogenase E1 component subunit alpha: pdhA (LT972_01775), pdhA (LT972_13430); pyruvate dehydrogenase E1 component subunit beta: LT972_13435; dihydrolipoyl dehydrogenase: lpdA; pyruvate dehydrogenase E2 component (dihydrolipoyllysine-residue acetyltransferase): LT972_13440.
  Pyruvate <=> Acetyl-CoA. 2 Reduced ferredoxin + Acetyl-CoA + CO2 + 2 H+ <=> 2 Oxidized ferredoxin + Pyruvate + CoA (R01196, EC 1.2.7.1, 1.2.7.11). Catalysed by pyruvate ferredoxin oxidoreductase alpha subunit: LT972_04735; pyruvate ferredoxin oxidoreductase beta subunit: LT972_04740; 2-oxoglutarate/2-oxoacid ferredoxin oxidoreductase subunit alpha: LT972_10435; 2-oxoglutarate/2-oxoacid ferredoxin oxidoreductase subunit beta: LT972_10440.
  Sinapyl alcohol <=> Syringyl lignin (R03919, EC 1.11.1.21). Catalysed by catalase-peroxidase: katG (LT972_01570).
  L-Tyrosine <=> 3-(4-Hydroxyphenyl)pyruvate. L-Tyrosine + 2-Oxoglutarate <=> 3-(4-Hydroxyphenyl)pyruvate + L-Glutamate (R00734, EC 2.6.1.1, 2.6.1.9). Catalysed by aspartate aminotransferase: LT972_09465, LT972_10275; histidinol-phosphate aminotransferase: hisC.
  L-Tyrosine <=> Tyramine. L-Tyrosine <=> Tyramine + CO2 (R00736, EC 4.1.1.25). Catalysed by tyrosine decarboxylase / aspartate 1-decarboxylase: mfnA.
  Coniferyl alcohol <=> Guaiacyl lignin (R02596, EC 1.11.1.21). Catalysed by catalase-peroxidase: katG.
  4-Coumaryl alcohol <=> p-Hydroxyphenyl lignin (R04007, EC 1.11.1.21). Catalysed by catalase-peroxidase: katG.
  2-Oxoglutarate <=> Succinyl-CoA. 2 Reduced ferredoxin + Succinyl-CoA + CO2 + 2 H+ <=> 2 Oxidized ferredoxin + 2-Oxoglutarate + CoA (R01197, EC 1.2.7.11, 1.2.7.3). Catalysed by 2-oxoglutarate/2-oxoacid ferredoxin oxidoreductase subunit alpha: LT972_10435; 2-oxoglutarate/2-oxoacid ferredoxin oxidoreductase subunit beta: LT972_10440.
  2-Oxoglutarate <=> Succinyl-CoA. 2-Oxoglutarate + CoA + NAD+ <=> Succinyl-CoA + CO2 + NADH + H+ (R08549, EC 1.2.1.105). Catalysed by dihydrolipoyl dehydrogenase: lpdA.
  Heme <=> Heme O. Heme + H2O + trans,trans-Farnesyl diphosphate <=> Heme O + Diphosphate (R07411, EC 2.5.1.141). Catalysed by heme o synthase: cyoE (LT972_09290).
  Heme O <=> Heme A. Heme O + H2O + 2 Acceptor <=> Heme A + 2 Reduced acceptor (R07412, EC 1.17.99.9). Catalysed by heme a synthase: LT972_03345.
  3-Phospho-D-glycerate <=> 3-Phospho-D-glyceroyl phosphate. ATP + 3-Phospho-D-glycerate <=> ADP + 3-Phospho-D-glyceroyl phosphate (R01512, EC 2.7.2.3). Catalysed by phosphoglycerate kinase: pgk (LT972_05320).
  3-Phospho-D-glycerate <=> 3-Phosphonooxypyruvate. 3-Phospho-D-glycerate + NAD+ <=> 3-Phosphonooxypyruvate + NADH + H+ (R01513, EC 1.1.1.95). Catalysed by D-3-phosphoglycerate dehydrogenase / 2-oxoglutarate reductase: serA (LT972_14125).
  L-Serine <=> Pyruvate. L-Serine <=> Pyruvate + Ammonia (R00220, EC 4.3.1.19). Catalysed by threonine dehydratase: ilvA (LT972_00975).
  L-Serine <=> O-Phospho-L-serine. O-Phospho-L-serine + H2O <=> L-Serine + Orthophosphate (R00582, EC 3.1.3.3). Catalysed by phosphoserine phosphatase: serB (LT972_14110).
  L-Cystathionine <=> L-Cysteine. L-Cystathionine + H2O <=> L-Cysteine + Ammonia + 2-Oxobutanoate (R01001, EC 4.4.1.1). Catalysed by cystathionine gamma-lyase: LT972_08315.
  2-(2'-Methylthio)ethylmalic acid <=> 3-(2'-Methylthio)ethylmalic acid (R08620, EC 4.2.1.170). Catalysed by 3-isopropylmalate/(R)-2-methylmalate dehydratase large subunit: leuC.
  2-Oxo-5-methylthiopentanoic acid <=> Homomethionine. 2-Oxo-5-methylthiopentanoic acid + L-Amino acid <=> Homomethionine + 2-Oxo acid (R08622, EC 2.6.1.-). Catalysed by branched-chain amino acid aminotransferase: LT972_00855, LT972_10875.
  L-Homocysteine <=> L-Methionine. 5-Methyltetrahydropteroyltri-L-glutamate + L-Homocysteine <=> Tetrahydropteroyltri-L-glutamate + L-Methionine (R04405, EC 2.1.1.14). Catalysed by 5-methyltetrahydropteroyltriglutamate--homocysteine methyltransferase: LT972_04560, LT972_04565.
  D-Glycerate <=> 2-Phospho-D-glycerate. D-Glycerate + ATP <=> 2-Phospho-D-glycerate + ADP (R08572, EC 2.7.1.165). Catalysed by glycerate 2-kinase: LT972_00865.
  2-Phospho-D-glycerate <=> Phosphoenolpyruvate. 2-Phospho-D-glycerate <=> Phosphoenolpyruvate + H2O (R00658, EC 4.2.1.11). Catalysed by enolase 1/2/3: eno (LT972_04650).
  2-Phospho-D-glycerate <=> 3-Phospho-D-glycerate (R01518, EC 5.4.2.12). Catalysed by 2,3-bisphosphoglycerate-independent phosphoglycerate mutase: gpmI (LT972_01955).
  Ammonia <=> L-Glutamine. L-Glutamine + H2O <=> L-Glutamate + Ammonia (R00256, EC 3.5.1.2, 6.3.5.5). Catalysed by carbamoyl-phosphate synthase large subunit: carB; carbamoyl-phosphate synthase small subunit: carA; phosphoribosylformylglycinamidine synthase subunit PurQ / glutaminase: purQ (LT972_01670).
  L-Proline <=> (S)-1-Pyrroline-5-carboxylate. L-Proline + Quinone <=> (S)-1-Pyrroline-5-carboxylate + Hydroquinone (R01253, EC 1.5.5.2). Catalysed by proline dehydrogenase: LT972_00875.
  ATP + Glycerol <=> ADP + sn-Glycerol 3-phosphate (R00847, EC 2.7.1.30). Catalysed by glycerol kinase: glpK (LT972_07230).
  Links D-Glyceraldehyde and D-Glycerate. D-Glyceraldehyde + NAD+ + H2O <=> D-Glycerate + NADH + H+ (R01752, EC 1.2.1.3). Catalysed by aldehyde dehydrogenase (NAD+): LT972_08460, LT972_13285.
  Phosphatidylserine <=> Phosphatidylethanolamine. Phosphatidylserine <=> Phosphatidylethanolamine + CO2 (R02055, EC 4.1.1.65). Catalysed by phosphatidylserine decarboxylase: LT972_13660.
  ADP <=> ATP. ATP + NDP <=> ADP + Nucleoside triphosphate (R00331, EC 2.7.4.6). Catalysed by nucleoside-diphosphate kinase: ndk (LT972_04580).
  sn-Glycerol 3-phosphate <=> Glycerone phosphate. sn-Glycerol 3-phosphate + FAD <=> Glycerone phosphate + FADH2 (R00848, EC 1.1.5.3). Catalysed by glycerol-3-phosphate dehydrogenase: glpA (LT972_07235); glycerol-3-phosphate dehydrogenase subunit B: glpB (LT972_07240).
  D-Fructose 1,6-bisphosphate <=> Glycerone phosphate + D-Glyceraldehyde 3-phosphate (R01068, EC 4.1.2.13). Catalysed by fructose-bisphosphate aldolase, class I: LT972_09190; fructose-bisphosphate aldolase / 2-amino-3,7-dideoxy-D-threo-hept-6-ulosonate synthase: LT972_11245.
  D-Glyceraldehyde 3-phosphate <=> Glycerone phosphate (R01015, EC 5.3.1.1). Catalysed by triosephosphate isomerase (TIM): tpiA (LT972_07110).
  D-Glyceraldehyde 3-phosphate <=> 3-Phospho-D-glyceroyl phosphate. D-Glyceraldehyde 3-phosphate + Orthophosphate + NAD+ <=> 3-Phospho-D-glyceroyl phosphate + NADH + H+ (R01061, EC 1.2.1.59). Catalysed by glyceraldehyde-3-phosphate dehydrogenase (NAD(P)+) (phosphorylating): LT972_12455.
  D-Glyceraldehyde 3-phosphate <=> 3-Phospho-D-glyceroyl phosphate. D-Glyceraldehyde 3-phosphate + Orthophosphate + NADP+ <=> 3-Phospho-D-glyceroyl phosphate + NADPH + H+ (R01063, EC 1.2.1.59). Catalysed by glyceraldehyde-3-phosphate dehydrogenase (NAD(P)+) (phosphorylating): LT972_12455.
  D-Ribose 5-phosphate <=> 5-Phospho-alpha-D-ribose 1-diphosphate. ATP + D-Ribose 5-phosphate <=> AMP + 5-Phospho-alpha-D-ribose 1-diphosphate (R01049, EC 2.7.6.1). Catalysed by ribose-phosphate pyrophosphokinase: prs (LT972_00350).
  D-Ribose 5-phosphate <=> D-Ribulose 5-phosphate (R01056, EC 5.3.1.6). Catalysed by ribose 5-phosphate isomerase A: rpiA (LT972_14525).
  D-Fructose 6-phosphate <=> D-Fructose 1,6-bisphosphate. D-Fructose 1,6-bisphosphate + H2O <=> D-Fructose 6-phosphate + Orthophosphate (R00762, EC 3.1.3.11). Catalysed by fructose-1,6-bisphosphatase I: LT972_09185.
  L-Aspartate 4-semialdehyde + 6-Deoxy-5-ketofructose 1-phosphate <=> 2-Amino-3,7-dideoxy-D-threo-hept-6-ulosonic acid. L-Aspartate 4-semialdehyde + 6-Deoxy-5-ketofructose 1-phosphate <=> 2-Amino-3,7-dideoxy-D-threo-hept-6-ulosonic acid + Hydroxypyruvaldehyde phosphate (R08568, EC 2.2.1.10). Catalysed by fructose-bisphosphate aldolase / 2-amino-3,7-dideoxy-D-threo-hept-6-ulosonate synthase: LT972_11245.
  2-Amino-3,7-dideoxy-D-threo-hept-6-ulosonic acid <=> 3-Dehydroquinate. 2-Amino-3,7-dideoxy-D-threo-hept-6-ulosonic acid + H2O + NAD+ <=> 3-Dehydroquinate + Ammonia + NADH + H+ (R08569, EC 1.4.1.24). Catalysed by 3-dehydroquinate synthase II: LT972_11235.
  2-Oxoadipate <=> Glutaryl-CoA. 2-Oxoadipate + CoA + NAD+ <=> Glutaryl-CoA + CO2 + NADH + H+ (R01933, EC 1.2.1.-). Catalysed by dihydrolipoyl dehydrogenase: lpdA.
  Glutaryl-CoA <=> Crotonoyl-CoA. Glutaryl-CoA + Electron-transferring flavoprotein <=> Crotonoyl-CoA + Reduced electron-transferring flavoprotein + CO2 (R02488, EC 1.3.8.6). Catalysed by glutaryl-CoA dehydrogenase: LT972_14430.
  Indole <=> L-Tryptophan. L-Serine + Indole <=> L-Tryptophan + H2O (R00674, EC 4.2.1.20). Catalysed by tryptophan synthase alpha chain: trpA; tryptophan synthase beta chain: trpB.
  L-Arginine <=> Urea + L-Ornithine. L-Arginine + H2O <=> L-Ornithine + Urea (R00551, EC 3.5.3.1). Catalysed by arginase: rocF (LT972_08065).
  L-Arginine <=> Agmatine. L-Arginine <=> Agmatine + CO2 (R00566, EC 4.1.1.19). Catalysed by arginine decarboxylase: LT972_01440.
  Agmatine <=> Putrescine. Agmatine + H2O <=> Putrescine + Urea (R01157, EC 3.5.3.11). Catalysed by agmatinase: speB (LT972_02670).
  Propanoyl-CoA <=> (S)-Methylmalonyl-CoA. ATP + Propanoyl-CoA + HCO3- <=> ADP + Orthophosphate + (S)-Methylmalonyl-CoA (R01859, EC 6.4.1.3). Catalysed by acetyl-CoA/propionyl-CoA/long-chain acyl-CoA carboxylase, biotin carboxylase, biotin carboxyl carrier protein: LT972_03630; acetyl-CoA/propionyl-CoA carboxylase carboxyl transferase subunit: LT972_03620; acetyl-CoA/propionyl-CoA carboxylase, PccX subunit: LT972_03625.
  Prephenate <=> 3-(4-Hydroxyphenyl)pyruvate. Prephenate + NAD+ <=> 3-(4-Hydroxyphenyl)pyruvate + CO2 + NADH + H+ (R01728, EC 1.3.1.12). Catalysed by prephenate dehydrogenase: LT972_05415.
  Isocitrate <=> Oxalosuccinate. Isocitrate + NADP+ <=> Oxalosuccinate + NADPH + H+ (R01899, EC 1.1.1.42). Catalysed by isocitrate dehydrogenase: icd (LT972_02070).
  Oxalosuccinate <=> 2-Oxoglutarate. Oxalosuccinate <=> 2-Oxoglutarate + CO2 (R00268, EC 1.1.1.42). Catalysed by isocitrate dehydrogenase: icd.
  (S)-Malate <=> Fumarate. (S)-Malate <=> Fumarate + H2O (R01082, EC 4.2.1.2). Catalysed by fumarate hydratase, class II: LT972_06225.
  D-Glucose 1-phosphate <=> alpha-D-Glucose 6-phosphate (R00959, EC 5.4.2.2). Catalysed by phosphomannomutase / phosphoglucomutase: glmM.
  alpha-D-Glucose 6-phosphate <=> beta-D-Glucose 6-phosphate (R02739, EC 5.3.1.9). Catalysed by glucose-6-phosphate isomerase: LT972_01480.
  6-Phospho-D-gluconate <=> D-Ribulose 5-phosphate. 6-Phospho-D-gluconate + NADP+ <=> D-Ribulose 5-phosphate + CO2 + NADPH + H+ (R01528, EC 1.1.1.44). Catalysed by 6-phosphogluconate dehydrogenase: LT972_13100.
  6-Phospho-D-gluconate <=> D-Ribulose 5-phosphate. 6-Phospho-D-gluconate + NAD+ <=> D-Ribulose 5-phosphate + CO2 + NADH + H+ (R10221, EC 1.1.1.343). Catalysed by 6-phosphogluconate dehydrogenase: LT972_13100.
  beta-D-Glucose 6-phosphate <=> D-Glucono-1,5-lactone 6-phosphate. beta-D-Glucose 6-phosphate + NAD+ <=> D-Glucono-1,5-lactone 6-phosphate + NADH + H+ (R10907, EC 1.1.1.388). Catalysed by NAD+ dependent glucose-6-phosphate dehydrogenase: LT972_12330.
  alpha-D-Glucose 6-phosphate <=> beta-D-Fructose 6-phosphate (R02740, EC 5.3.1.9). Catalysed by glucose-6-phosphate isomerase: LT972_01480.
  alpha-D-Glucose 6-phosphate <=> D-Fructose 6-phosphate (R13199, EC 5.3.1.9). Catalysed by glucose-6-phosphate isomerase: LT972_01480.
  D-Glucose 1-phosphate <=> D-Glucose 6-phosphate (R08639, EC 5.4.2.2). Catalysed by phosphomannomutase / phosphoglucomutase: glmM.
  D-Glucose 6-phosphate <=> D-Glucose. ATP + D-Glucose <=> ADP + D-Glucose 6-phosphate (R00299, EC 2.7.1.2). Catalysed by glucokinase: LT972_12700.
  D-Glucose <=> D-Glucono-1,5-lactone. D-Glucose + Quinone <=> D-Glucono-1,5-lactone + Hydroquinone (R00305, EC 1.1.5.9). Catalysed by glucose dehydrogenase: LT972_07055.
  D-Glucose 6-phosphate <=> D-Fructose 6-phosphate (R00771, EC 5.3.1.9). Catalysed by glucose-6-phosphate isomerase: LT972_01480.
  1D-myo-Inositol 3-phosphate <=> myo-Inositol. 1D-myo-Inositol 3-phosphate + H2O <=> myo-Inositol + Orthophosphate (R01187, EC 3.1.3.25). Catalysed by myo-inositol-1(or 4)-monophosphatase: LT972_01920, LT972_04370.
  L-Homoserine <=> O-Succinyl-L-homoserine. Succinyl-CoA + L-Homoserine <=> CoA + O-Succinyl-L-homoserine (R01777, EC 2.3.1.46). Catalysed by homoserine O-acetyltransferase/O-succinyltransferase: metX (LT972_13845).
  O-Succinyl-L-homoserine <=> Succinate + L-Cystathionine. O-Succinyl-L-homoserine + L-Cysteine <=> L-Cystathionine + Succinate (R03260, EC 2.5.1.48). Catalysed by cystathionine gamma-synthase: LT972_04525.
  Succinate <=> Succinyl-CoA. ATP + Succinate + CoA <=> ADP + Orthophosphate + Succinyl-CoA (R00405, EC 6.2.1.5). Catalysed by succinyl-CoA synthetase alpha subunit: sucD (LT972_03590); succinyl-CoA synthetase beta subunit: sucC (LT972_03595).
  Succinate <=> Fumarate. Quinone + Succinate <=> Hydroquinone + Fumarate (R02164, EC 1.3.5.1). Catalysed by succinate dehydrogenase flavoprotein subunit: LT972_05755; succinate dehydrogenase iron-sulfur subunit: LT972_05760; succinate dehydrogenase cytochrome b subunit: sdhC (LT972_05770); succinate dehydrogenase membrane anchor subunit: LT972_05765.
  L-Threonine <=> Glycine. L-Threonine <=> Glycine + Acetaldehyde (R00751, EC 4.1.2.48). Catalysed by threonine aldolase: LT972_14235.
  L-Threonine <=> 2-Oxobutanoate. L-Threonine <=> 2-Oxobutanoate + Ammonia (R00996, EC 4.3.1.19). Catalysed by threonine dehydratase: ilvA.
  Penicillin <=> 6-Aminopenicillanate. Penicillin + H2O <=> Carboxylate + 6-Aminopenicillanate (R02170, EC 3.5.1.11). Catalysed by penicillin G amidase: LT972_09005.
  AMP <=> ADP. ATP + AMP <=> 2 ADP (R00127, EC 2.7.4.3). Catalysed by adenylate kinase: LT972_02925; adenylate kinase: LT972_07095.
  IMP <=> 1-(5'-Phosphoribosyl)-5-formamido-4-imidazolecarboxamide. IMP + H2O <=> 1-(5'-Phosphoribosyl)-5-formamido-4-imidazolecarboxamide (R01127, EC 3.5.4.10). Catalysed by IMP cyclohydrolase: LT972_14090.
  IMP <=> Xanthosine 5'-phosphate. IMP + NAD+ + H2O <=> Xanthosine 5'-phosphate + NADH + H+ (R01130, EC 1.1.1.205). Catalysed by IMP dehydrogenase: guaB (LT972_07205).
  Xanthosine 5'-phosphate <=> Xanthosine. Xanthosine 5'-phosphate + H2O <=> Xanthosine + Orthophosphate (R02719, EC 3.1.3.5). Catalysed by 5'/3'-nucleotidase: surE (LT972_04160), surE (LT972_05440).
  L-Asparagine <=> L-Aspartate. L-Asparagine + H2O <=> L-Aspartate + Ammonia (R00485, EC 3.5.1.1). Catalysed by L-asparaginase / beta-aspartyl-peptidase: LT972_02075.
  N-Acetylornithine <=> L-Ornithine. N-Acetylornithine + H2O <=> Acetate + L-Ornithine (R00669, EC 3.5.1.16). Catalysed by acetylornithine deacetylase: LT972_12780, LT972_13330.
  5-Phosphoribosylamine <=> 5-Phospho-alpha-D-ribose 1-diphosphate. 5-Phosphoribosylamine + Diphosphate + L-Glutamate <=> L-Glutamine + 5-Phospho-alpha-D-ribose 1-diphosphate + H2O (R01072, EC 2.4.2.14). Catalysed by amidophosphoribosyltransferase: purF (LT972_04060).
  L-Leucine <=> 4-Methyl-2-oxopentanoate. L-Leucine + 2-Oxoglutarate <=> 4-Methyl-2-oxopentanoate + L-Glutamate (R01090, EC 2.6.1.42). Catalysed by branched-chain amino acid aminotransferase: LT972_00855, LT972_10875.
  beta-D-Glucose <=> beta-D-Glucose 6-phosphate. ATP + beta-D-Glucose <=> ADP + beta-D-Glucose 6-phosphate (R01600, EC 2.7.1.2). Catalysed by glucokinase: LT972_12700.
  alpha-D-Glucose <=> alpha-D-Glucose 6-phosphate. ATP + alpha-D-Glucose <=> ADP + alpha-D-Glucose 6-phosphate (R01786, EC 2.7.1.2). Catalysed by glucokinase: LT972_12700.
  (S)-3-Hydroxybutanoyl-CoA <=> Crotonoyl-CoA. (S)-3-Hydroxybutanoyl-CoA <=> Crotonoyl-CoA + H2O (R03026, EC 4.2.1.150). Catalysed by short-chain-enoyl-CoA hydratase: LT972_10670.
  5-Phosphoribosylamine <=> 5'-Phosphoribosylglycinamide. ATP + 5-Phosphoribosylamine + Glycine <=> ADP + Orthophosphate + 5'-Phosphoribosylglycinamide (R04144, EC 6.3.4.13). Catalysed by phosphoribosylamine---glycine ligase: purD (LT972_05740), LT972_09835.
  5'-Phosphoribosylglycinamide <=> 5'-Phosphoribosyl-N-formylglycinamide. 10-Formyltetrahydrofolate + 5'-Phosphoribosylglycinamide <=> Tetrahydrofolate + 5'-Phosphoribosyl-N-formylglycinamide (R04325, EC 2.1.2.2). Catalysed by phosphoribosylglycinamide/phosphoribosylaminoimidazolecarboxamide formyltransferase: purH (LT972_10570).
  5'-Phosphoribosyl-N-formylglycinamide <=> 2-(Formamido)-N1-(5'-phosphoribosyl)acetamidine. ATP + 5'-Phosphoribosyl-N-formylglycinamide + L-Glutamine + H2O <=> ADP + Orthophosphate + 2-(Formamido)-N1-(5'-phosphoribosyl)acetamidine + L-Glutamate (R04463, EC 6.3.5.3). Catalysed by phosphoribosylformylglycinamidine synthase subunit PurS: purS (LT972_01665); phosphoribosylformylglycinamidine synthase subunit PurQ / glutaminase: purQ; phosphoribosylformylglycinamidine synthase subunit PurL: purL (LT972_07925).
  2-(Formamido)-N1-(5'-phosphoribosyl)acetamidine <=> Aminoimidazole ribotide. ATP + 2-(Formamido)-N1-(5'-phosphoribosyl)acetamidine <=> ADP + Orthophosphate + Aminoimidazole ribotide (R04208, EC 6.3.3.1). Catalysed by phosphoribosylformylglycinamidine cyclo-ligase: purM (LT972_07995).
  Aminoimidazole ribotide <=> 5-Carboxyamino-1-(5-phospho-D-ribosyl)imidazole. ATP + Aminoimidazole ribotide + HCO3- <=> ADP + Orthophosphate + 5-Carboxyamino-1-(5-phospho-D-ribosyl)imidazole (R07404, EC 6.3.4.18). Catalysed by 5-(carboxyamino)imidazole ribonucleotide synthase: LT972_09450.
  5-Carboxyamino-1-(5-phospho-D-ribosyl)imidazole <=> 1-(5-Phospho-D-ribosyl)-5-amino-4-imidazolecarboxylate (R07405, EC 5.4.99.18). Catalysed by 5-(carboxyamino)imidazole ribonucleotide mutase: purE (LT972_09445).
  1-(5-Phospho-D-ribosyl)-5-amino-4-imidazolecarboxylate <=> 1-(5'-Phosphoribosyl)-5-amino-4-(N-succinocarboxamide)-imidazole. ATP + 1-(5-Phospho-D-ribosyl)-5-amino-4-imidazolecarboxylate + L-Aspartate <=> ADP + Orthophosphate + 1-(5'-Phosphoribosyl)-5-amino-4-(N-succinocarboxamide)-imidazole (R04591, EC 6.3.2.6). Catalysed by phosphoribosylaminoimidazole-succinocarboxamide synthase: LT972_01710.
  1-(5'-Phosphoribosyl)-5-amino-4-(N-succinocarboxamide)-imidazole <=> 1-(5'-Phosphoribosyl)-5-amino-4-imidazolecarboxamide. 1-(5'-Phosphoribosyl)-5-amino-4-(N-succinocarboxamide)-imidazole <=> Fumarate + 1-(5'-Phosphoribosyl)-5-amino-4-imidazolecarboxamide (R04559, EC 4.3.2.2). Catalysed by adenylosuccinate lyase: purB (LT972_10575).
  1-(5'-Phosphoribosyl)-5-amino-4-imidazolecarboxamide <=> 1-(5'-Phosphoribosyl)-5-formamido-4-imidazolecarboxamide. 10-Formyltetrahydrofolate + 1-(5'-Phosphoribosyl)-5-amino-4-imidazolecarboxamide <=> Tetrahydrofolate + 1-(5'-Phosphoribosyl)-5-formamido-4-imidazolecarboxamide (R04560, EC 2.1.2.3). Catalysed by phosphoribosylglycinamide/phosphoribosylaminoimidazolecarboxamide formyltransferase: purH.
  Very-long-chain acyl-CoA <=> Very-long-chain alpha-carboxyacyl-CoA. ATP + Very-long-chain acyl-CoA + HCO3- <=> ADP + Orthophosphate + Very-long-chain alpha-carboxyacyl-CoA (R13256, EC 6.4.1.-). Catalysed by acetyl-CoA/propionyl-CoA/long-chain acyl-CoA carboxylase, biotin carboxylase, biotin carboxyl carrier protein: LT972_03630.
  D-Fructose <=> D-Fructose 6-phosphate. ATP + D-Fructose <=> ADP + D-Fructose 6-phosphate (R00760, EC 2.7.1.4). Catalysed by fructokinase: LT972_11925.
  Prephytoene diphosphate <=> all-trans-Phytoene + Diphosphate (R07270, EC 2.5.1.32). Catalysed by 15-cis-phytoene synthase: LT972_03130.
  Enzyme N6-(dihydrolipoyl)lysine + NAD+ <=> Enzyme N6-(lipoyl)lysine + NADH + H+ (R07618, EC 1.8.1.4). Catalysed by dihydrolipoyl dehydrogenase: lpdA.

Other genes on the map
  LT972_14170: acetylglutamate/acetylaminoadipate kinase [K05828; EC 2.7.2.17, 2.7.2.19]
  argC (LT972_14175): N-acetyl-gamma-glutamyl-phosphate reductase [K05829; EC 1.2.1.103, 1.2.1.106]
  LT972_14165: aminotransferase class III-fold pyridoxal phosphate-dependent enzyme [K05830; EC 2.6.1.118, 2.6.1.124]

Modules complete in this genome
  Valine/isoleucine biosynthesis, pyruvate => valine / 2-oxobutanoate => isoleucine (M00019)
  Cysteine biosynthesis, serine => cysteine (M00021)
  Tryptophan biosynthesis, chorismate => tryptophan (M00023)
  C10-C20 isoprenoid biosynthesis, bacteria (M00364)
  C10-C20 isoprenoid biosynthesis, archaea (M00365)
  Glyoxylate cycle (M00012)
  Threonine biosynthesis, aspartate => homoserine => threonine (M00018)
  Leucine biosynthesis, 2-oxoisovalerate => 2-oxoisocaproate (M00432)
  C5 isoprenoid biosynthesis, mevalonate pathway, archaea (M00849)
  Heme biosynthesis, archaea, siroheme => heme (M00847)
  Bacterioruberin biosynthesis, archaea, lycopene => bacterioruberin (M01041)

Related pathways
  Glycolysis / Gluconeogenesis; Citrate cycle (TCA cycle); Pentose phosphate pathway; Ascorbate and aldarate metabolism; Steroid biosynthesis; Ubiquinone and other terpenoid-quinone biosynthesis; Arginine biosynthesis; Purine metabolism; Alanine, aspartate and glutamate metabolism; Glycine, serine and threonine metabolism; Monobactam biosynthesis; Cysteine and methionine metabolism; Valine, leucine and isoleucine degradation; Valine, leucine and isoleucine biosynthesis; Lysine biosynthesis; Histidine metabolism; Tryptophan metabolism; Phenylalanine, tyrosine and tryptophan biosynthesis; Novobiocin biosynthesis; Cyanoamino acid metabolism; Starch and sucrose metabolism; Streptomycin biosynthesis; Polyketide sugar unit biosynthesis; Acarbose and validamycin biosynthesis; Glycerophospholipid metabolism; alpha-Linolenic acid metabolism; Glyoxylate and dicarboxylate metabolism; Butanoate metabolism; Riboflavin metabolism; Pantothenate and CoA biosynthesis; Porphyrin metabolism; Terpenoid backbone biosynthesis; Carotenoid biosynthesis; Sesquiterpenoid and triterpenoid biosynthesis; Biosynthesis of various plant secondary metabolites
